Glutathione metabolism in Peptostreptococcus anaerobius (metagenomic species pangenome msp_0935)
Subsystem of Gut microbiome atlas model msp_0935, a genome-scale metabolic model of Peptostreptococcus anaerobius (metagenomic species pangenome msp_0935). It holds 6 reactions.
The model file names no subsystems; reactions are grouped by the subsystem or pathway that their identifiers have in BiGG, VMH, KEGG or MetaCyc, so a group may be only a fragment of its pathway.

1. Glutathione:hydrogen-peroxide oxidoreductase, EC 1.11.1.9
   H2O2 + 2 GSH -> 2 H2O + Oxidized glutathione  (cytosol)

2. glutathione hydralase (periplasmic), EC 2.3.2.2, 3.4.11.4
   H2O + GSH <-> L-Glutamate + Cys-Gly  (cytosol)

3. membrane alanyl aminopeptidase, EC 3.4.11.2, 3.4.11.1, 3.4.11.23, 3.4.13.3
   H2O + Cys-Gly <-> Glycine + L-Cysteine  (cytosol)

4. (5-Glutamyl)-peptide:amino-acid 5-glutamyltransferase, EC 2.3.2.2
   GSH + L-Amino acid <-> Cys-Gly + (5-L-Glutamyl)-L-amino acid  (cytosol)

5. 2'-deoxyribonucleoside-diphosphate:tryparedoxin-disulfide, EC 1.17.4.1
   H2O + 2'-Deoxyribonucleoside diphosphate + Tryparedoxin disulfide -> 2 H+ + Ribonucleoside diphosphate + Tryparedoxin  (cytosol)

6. 2'-deoxyribonucleoside-diphosphate:trypanothione-disulfide, EC 1.17.4.1
   TSH + Ribonucleoside diphosphate -> H2O + TSST + 2'-Deoxyribonucleoside diphosphate  (cytosol)